Heme synthesis in Helicobacter pylori UM034
Subsystem of AGORA2 Helicobacter pylori UM034, a genome-scale metabolic model of Helicobacter pylori UM034, version 2.01. It holds 8 reactions and 8 genes.
Reactions are grouped by the subsystem they have in other AGORA2 strains.

- Fe2+ + Protoporphyrin -> 2 proton + Protoheme in the cytoplasm. Ferrochelatase, Cytosol, encoded by H267_RS0105845.
- L-Glutamate 1-semialdehyde <-> 5-Amino-4-oxopentanoate in the cytoplasm. glutamate-1-semialdehyde aminotransferase (EC 5.4.3.8), encoded by H267_RS0102460.
- 2 5-Amino-4-oxopentanoate -> 2 Water + proton + Porphobilinogen in the cytoplasm. Porphobilinogen Synthase (EC 4.2.1.24), encoded by H267_RS0102240.
- Water + 4 Porphobilinogen -> Hydroxymethylbilane + 4 Ammonium in the cytoplasm. Hydroxymethylbilane Synthase (EC 2.5.1.61, 4.3.1.8), encoded by H267_RS0102805.
- Hydroxymethylbilane -> Water + Uroporphyrinogen III in the cytoplasm. Uroporphyrinogen-Iii Synthase (EC 4.2.1.75), encoded by WP_024117375.1 or H267_RS0107455.
- 4 proton + Uroporphyrinogen III -> 4 Carbon dioxide + Coproporphyrinogen III in the cytoplasm. Uroporphyrinogen Decarboxylase (Uroporphyrinogen Iii) (EC 4.1.1.37), encoded by H267_RS0104755.
- Coproporphyrinogen III + 2 proton + O2 -> 2 Carbon dioxide + 2 Water + Protoporphyrinogen IX in the cytoplasm. Coproporphyrinogen Oxidase (O2 Required) (EC 1.3.3.3), encoded by H267_RS0107465.
- UroporphyrinogenI + 4 proton -> 4 Carbon dioxide + Coproporphyrinogen I in the cytoplasm. uroporphyrinogen decarboxylase (uroporphyrinogen I) (EC 4.1.1.37), encoded by H267_RS0104755.